Riboflavin metabolism in Atopobium parvulum 2 (metagenomic species pangenome msp_1603c)
Subsystem of Gut microbiome atlas model msp_1603c, a genome-scale metabolic model of Atopobium parvulum 2 (metagenomic species pangenome msp_1603c). It holds 3 reactions.
The model file names no subsystems; reactions are grouped by the subsystem or pathway that their identifiers have in BiGG, VMH, KEGG or MetaCyc, so a group may be only a fragment of its pathway.

- ATP + Riboflavin -> ADP + FMN in the cytosol. ATP:riboflavin 5'-phosphotransferase (EC 2.7.1.26), no gene assigned.
- ATP + FMN -> PPi + FAD in the cytosol. ATP:FMN adenylyltransferase (EC 2.7.7.2), no gene assigned.
- H2O + 5-Amino-6--5-phosphoribitylaminouracil -> Phosphate + H+ + 4--1-D-Ribitylamino-5-aminouracil in the cytosol. pyrimidine phosphatase (EC 3.1.3.-), no gene assigned.